One subsystem of 31800 (SBRG/Pseudomonas_putida_GEMs), a genome-scale metabolic model of an organism or community that the file does not name: 7 reactions and 5 genes.
The model file names no subsystems; reactions are grouped by the subsystem or pathway that their identifiers have in BiGG, VMH, KEGG or MetaCyc, so a group may be only a fragment of its pathway.

1. arsenite transporter via proton antiport periplasm
   Arsenite [cytosol] + H+ [compartment p] => Arsenite [compartment p] + H+ [cytosol]
   Genes: PP_1929

2. Chromate reductase
   Chromate + 2 H+ + 2 NADH + 2 O2 => Chromite + 2 Hydrogen peroxide + 2 NAD+ + Superoxide anion  (cytosol)
   Genes: PP_4138

3. chromite transport out via proton antiport cytoplasm to periplasm
   Chromite [cytosol] + H+ [compartment p] => Chromite [compartment p] + H+ [cytosol]
   Genes: PP_2556

4. Chromate reductase
   Chromate + 2 H+ + 2 NADPH + 2 O2 => Chromite + 2 Hydrogen peroxide + 2 NADP+ + Superoxide anion  (cytosol)
   Genes: PP_4138

5. Lead Pb2 ABC transporter efflux periplasm
   ATP [cytosol] + H2O [cytosol] + Pb2 [cytosol] => ADP [cytosol] + H+ [cytosol] + Pb2 [compartment p] + Phosphate [cytosol]
   Genes: PP_5139

6. antimonite transporter via proton antiport periplasm
   H+ [compartment p] + Antimonite [cytosol] => H+ [cytosol] + Antimonite [compartment p]
   Genes: PP_1929

7. Copper Cu2 transport out via proton antiport periplasm
   Copper [cytosol] + H+ [compartment p] + Potassium [compartment p] => Copper [compartment p] + H+ [cytosol] + Potassium [cytosol]
   Genes: PP_0026

Genes: PP_1929, PP_2556, PP_4138, PP_5139, PP_0026

Subsystem: Heavy Metal Tolerance